One subsystem of Lactobacillus farciminis strain 8-2 (Tjmoutinho/Lactobacillus), a genome-scale metabolic model of Companilactobacillus farciminis: 3 reactions and 4 genes.
The model file names no subsystems; reactions are grouped by the subsystem or pathway that their identifiers have in BiGG, VMH, KEGG or MetaCyc, so a group may be only a fragment of its pathway.

1. 4-hydroxy-5-phenyltetrahydro-1,3-oxazin-2-one:NAD+ oxidoreductase, EC 1.1.1.1
   NAD + 4-Hydroxy-5-phenyltetrahydro-1,3-oxazin-2-one ⇌ NADH + H+ + 5-Phenyl-1,3-oxazinane-2,4-dione  (cytosol)
   Genes: 1612_._31_._peg_._138 or 1612_._31_._peg_._1601 or 1612_._31_._peg_._1851 or 1612_._31_._peg_._729

2. alcophosphamide:NAD+ oxidoreductase, EC 1.1.1.1
   NADH + H+ + Aldophosphamide ⇌ NAD + Alcophosphamide  (cytosol)
   Genes: 1612_._31_._peg_._138 or 1612_._31_._peg_._1601 or 1612_._31_._peg_._1851 or 1612_._31_._peg_._729

3. 2-phenyl-1,3-propanediol monocarbamate:NAD+ oxidoreductase, EC 1.1.1.1
   NAD + 2-Phenyl-1,3-propanediol monocarbamate ⇌ NADH + H+ + 3-Carbamoyl-2-phenylpropionaldehyde  (cytosol)
   Genes: 1612_._31_._peg_._138 or 1612_._31_._peg_._1601 or 1612_._31_._peg_._1851 or 1612_._31_._peg_._729

Genes: 1612_._31_._peg_._138, 1612_._31_._peg_._1601, 1612_._31_._peg_._1851, 1612_._31_._peg_._729

Subsystem: Drug metabolism - cytochrome P450